Cardiolipin Biosynthesis CL(i-14:0/16:0/a-21:0/a-25:0) (SMP0315731)

Organism: Mus musculus
Category: Metabolite Pathway / Metabolic

Description
Cardiolipin (CL) is an important component of the inner mitochondrial membrane where it constitutes about 20% of the total lipid composition. It is essential for the optimal function of numerous enzymes that are involved in mitochondrial energy metabolism (Wikipedia). Cardiolipin biosynthesis occurs mainly in the mitochondria, but there also exists an alternative synthesis route for CDP-diacylglycerol that takes place in the endoplasmic reticulum. This second route may supplement this pathway. All membrane-localized enzymes are coloured dark green in the image. First, dihydroxyacetone phosphate (or glycerone phosphate) from glycolysis is used by the cytosolic enzyme glycerol-3-phosphate dehydrogenase [NAD(+)] to synthesize sn-glycerol 3-phosphate. Second, the mitochondrial outer membrane enzyme glycerol-3-phosphate acyltransferase esterifies an acyl-group to the sn-1 position of sn-glycerol 3-phosphate to form 1-acyl-sn-glycerol 3-phosphate (lysophosphatidic acid or LPA). Third, the enzyme 1-acyl-sn-glycerol-3-phosphate acyltransferase converts LPA into phosphatidic acid (PA or 1,2-diacyl-sn-glycerol 3-phosphate) by esterifying an acyl-group to the sn-2 position of the glycerol backbone. PA is then transferred to the inner mitochondrial membrane to continue cardiolipin synthesis. Fourth, magnesium-dependent phosphatidate cytidylyltransferase catalyzes the conversion of PA into CDP-diacylglycerol. Fifth, CDP-diacylglycerol--glycerol-3-phosphate 3-phosphatidyltransferase synthesizes phosphatidylglycerophosphate (PGP). Sixth, phosphatidylglycerophosphatase and protein-tyrosine phosphatase dephosphorylates PGP to form phosphatidylglycerol (PG). Last, cardiolipin synthase catalyzes the synthesis of cardiolipin by transferring a phosphatidyl group from a second CDP-diacylglycerol to PG. It requires a divalent metal cation cofactor.

References
PMID 3027100, PMID 3755721, PMID 3015943, PMID 1721057, PMID 16682971, PMID 16141072